207340.11 (emmamglass/ProbioticsAndWomensHealth): Ascorbate and aldarate metabolism
Organism: Roseomonas mucosa
10 reactions and 18 genes.
The model file names no subsystems; reactions are grouped by the subsystem or pathway that their identifiers have in BiGG, VMH, KEGG or MetaCyc, so a group may be only a fragment of its pathway.
Gene identifiers with a prefix, such as rmuc:FOB66_01990, appear to be sequence matches in KEGG and can belong to other species.

- L-Gulonolactone + H2O <-> Gulonate + H+ in the cytosol. L-Gulono-1,4-lactone lactonohydrolase (EC 3.1.1.17, 3.1.1.25), encoded by rmuc:FOB66_01990 or rmuc:FOB66_07860 or rmuc:FOB66_03575.
- Glucurone + 2 H2O + NAD <-> D-Glucarate + NADH + 3 H+ in the cytosol. D-Glucuronolactone:NAD+ oxidoreductase (EC 1.2.1.3), encoded by sld:T261_0279 or fsy:FsymDg_1887 or rmuc:FOB66_04205.
- L-Ascorbate 6-phosphate + H2O <-> 3-keto-L-gulonate-6-phosphate in the cytosol. L-ascorbate 6-phosphate lactonase (EC 3.1.1.-), encoded by mag:amb2285.
- 5-Dehydro-4-deoxy-D-glucarate + H+ -> H2O + CO2 + 2,5-Dioxopentanoate in the cytosol. 5-Dehydro-4-deoxy-D-glucarate hydro-lyase (decarboxylating) (EC 4.2.1.41), encoded by ros:CTJ15_16185 or ssyi:EKG83_08610.
- alpha-L-Arabinose + NAD <-> NADH + H+ + L-Arabinono-1,4-lactone in the cytosol. L-Arabinose:NAD+ 1-oxidoreductase (EC 1.1.1.46), encoded by led:BBK82_32245.
- L-Arabinono-1,4-lactone + H2O <-> L-Arabinonate + H+ in the cytosol. L-Arabinono-1,4-lactone lactonohydrolase (EC 3.1.1.15), encoded by rli:RLO149_c043190.
- L-Arabinonate -> H2O + 2-Dehydro-3-deoxy-L-pentonate in the cytosol. L-Arabinonate hydro-lyase (EC 4.2.1.25), encoded by ros:CTJ15_16455.
- 2-Dehydro-3-deoxy-L-pentonate -> H2O + 2,5-Dioxopentanoate in the cytosol. 2-Dehydro-3-deoxy-L-arabinonate hydro-lyase (EC 4.2.1.141, 4.2.1.43), encoded by ros:CTJ15_16450 or abac:LuPra_02639.
- L-Galactose 1-phosphate + H2O -> Phosphate + L-Galactose in the cytosol. Rxnqt-4142 (EC 3.1.3.-, 3.1.3.93), encoded by rmuc:FOB66_18895.
- L-Galactose + NAD <-> L-Galactono-1,4-lactone + NADH + H+ in the cytosol. L-Galactose:Nad+ 1-Oxidoreductase (EC 1.1.1.122, 1.1.1.316), encoded by rmuc:FOB66_20475 or ros:CTJ15_01725 or bri:FDF13_08190.

Genes: rmuc:FOB66_01990, rmuc:FOB66_07860, rmuc:FOB66_03575, sld:T261_0279, fsy:FsymDg_1887, rmuc:FOB66_04205, mag:amb2285, rli:RLO149_c043190, rmuc:FOB66_20475, ros:CTJ15_01725, bri:FDF13_08190, ros:CTJ15_16185, ssyi:EKG83_08610, ros:CTJ15_16450, abac:LuPra_02639, led:BBK82_32245, ros:CTJ15_16455, rmuc:FOB66_18895